One subsystem of AGORA2 Salmonella enterica subsp enterica serovar Agona str 39 O 03, a genome-scale metabolic model of Salmonella enterica subsp enterica serovar Agona str 39 O 03, version 2.01: 34 reactions and 39 genes.

- 2 isobutyryl-CoA(4-) + O2 -> 2 2-Methylprop-2-enoyl-CoA + 2 H2O in the cytosol. acyl-CoA dehydrogenase (Isobutiryl-CoA) (EC 1.3.8.1), encoded by SA39_RS16200.
- (R)-2,3-Dihydroxy-3-methylbutanoate -> 3-methyl-2-oxobutanoate + H2O in the cytosol. dihydroxy-acid dehydratase (2,3-dihydroxy-3-methylbutanoate) (EC 4.2.1.9), encoded by 1265647.3.2636.peg.
- 3-Carboxy-3-hydroxy-4-methylpentanoate + CoA + H+ <-> 3-methyl-2-oxobutanoate + Acetyl-CoA + H2O in the cytosol. 3-methyl-2-oxobutanoate synthase (EC 2.3.3.13, 4.1.3.12), encoded by 1265647.3.3145.peg.
- 2-Oxoglutarate + L-valine <-> 3-methyl-2-oxobutanoate + L-glutamate in the cytosol. Valine Transaminase (EC 2.6.1.42, 2.6.1.6), encoded by 1265647.3.2629_18.peg.
- Pyruvate + L-valine <-> 3-methyl-2-oxobutanoate + L-alanine in the cytosol. Valine-pyruvate aminotransferase, reversible (EC 2.6.1.66), encoded by 1265647.3.3323.peg.
- 2-Oxoglutarate + L-isoleucine <-> 3-methyl-2-oxopentanoate + L-glutamate in the cytosol. Isoleucine Transaminase (EC 2.6.1.42), encoded by 1265647.3.2629_18.peg.
- 3-methyl-2-oxopentanoate + CoA + NAD+ -> 2-methylbutanoyl-CoA(4-) + CO2 + NADH in the cytosol. 2-oxoisovalerate dehydrogenase (acylating; 3-methyl-2-oxopentanoate) (EC 1.2.1.25), no gene assigned.
- 2 2-methylbutanoyl-CoA(4-) + O2 -> 2 2-methylcrotonoyl-CoA(4-) + 2 H2O in the cytosol. (S)-2-methylbutanoyl-CoA:oxygen 2,3-oxidoreductase (EC 1.3.8.1), encoded by SA39_RS16200.
- 2-Oxoglutarate + L-leucine <-> 4-methyl-2-oxopentanoate + L-glutamate in the cytosol. Leucine Transaminase (EC 2.6.1.42, 2.6.1.6, 2.6.1.67), encoded by 1265647.3.2629_18.peg.
- 4-methyl-2-oxopentanoate + CoA + NAD+ <-> CO2 + Isovaleryl-CoA + NADH in the cytosol. 2-oxoisovalerate dehydrogenase (acylating; 4-methyl-2-oxopentaoate) (EC 1.2.1.25), no gene assigned.
- 3-hydroxy-2-methylpropanoate + NAD+ -> 2-methyl-3-oxopropanoate + H+ + NADH in the cytosol. 3 hydroxyisobutyrate dehydrogenase (EC 1.1.1.31), encoded by SA39_RS18885 or SA39_RS13920.
- 2-methyl-3-oxopropanoate + CoA + NAD+ -> CO2 + NADH + Propanoyl-CoA in the cytosol. methylmalonate-semialdehyde dehydrogenase (EC 1.2.1.27), encoded by SA39_RS11305.
- D-erythro-3-Methylmalate + NAD+ -> 2-Oxobutanoate + CO2 + NADH in the cytosol. (2R,3S)-3-methylmalate:NAD+ oxidoreductase, encoded by 1265647.3.3144.peg.
- 2-Oxobutanoate + Hydroxy ethyl Thiamin diphosphate <-> (S)-2-Aceto-2-hydroxybutanoate + Thiamine diphosphate in the cytosol. (S)-2-Aceto-2-hydroxybutanoate pyruvate-lyase (carboxylating) (EC 2.2.1.6), encoded by 1265647.3.2627_6.peg or 1265647.3.2628_7.peg or 1265647.3.3015_6.peg or 1265647.3.3016_7.peg or 1265647.3.3148_6.peg or 1265647.3.3149_7.peg.
- (S)-2-Aceto-2-hydroxybutanoate <-> (R)-3-Hydroxy-3-methyl-2-oxopentanoate in the cytosol. (S)-2-Aceto-2-hydroxybutanoate isomerase (EC 1.1.1.86, 5.4.99.3), encoded by (SA39_RS13540 or WP_000024941.1) or (WP_000024941.1 or SA39_RS13540).
- (R)-2,3-Dihydroxy-3-methylpentanoate + NADP+ <-> (R)-3-Hydroxy-3-methyl-2-oxopentanoate + H+ + NADPH in the cytosol. (R)-2,3-Dihydroxy-3-methylpentanoate:NADP+ oxidoreductase (EC 1.1.1.86), encoded by (WP_000024941.1 or SA39_RS13540) or (WP_000024941.1 or SA39_RS13540).
- (S)-2-Aceto-2-hydroxybutanoate + H+ + NADPH <-> (R)-2,3-Dihydroxy-3-methylpentanoate + NADP+ in the cytosol. ketol-acid reductoisomerase (2-Acetolactate) (EC 1.1.1.86), encoded by 1265647.3.2640.peg.
- (R)-2,3-Dihydroxy-3-methylpentanoate -> 3-methyl-2-oxopentanoate + H2O in the cytosol. Dihydroxy-acid dehydratase (2,3-dihydroxy-3-methylpentanoate) (EC 4.2.1.9), encoded by 1265647.3.2636.peg.
- H+ + Pyruvate + Thiamine diphosphate -> CO2 + Hydroxy ethyl Thiamin diphosphate in the cytosol. pyruvatethiamin diphosphate acetaldehydetransferase (EC 2.2.1.6), encoded by SA39_RS18990 or ((SA39_RS15830 or WP_001563086.1 or SA39_RS13505 or SA39_RS16610) and (SA39_RS13500 or SA39_RS16605 or SA39_RS15825)) or SA39_RS16815 or WP_000168438.1 or SA39_RS18990.
- (S)-2-Acetolactate + Thiamine diphosphate <-> Hydroxy ethyl Thiamin diphosphate + Pyruvate in the cytosol. 2-Acetolactate pyruvate-lyase (carboxylating) (EC 2.2.1.6), encoded by 1265647.3.2627_6.peg or 1265647.3.2628_7.peg or 1265647.3.3015_6.peg or 1265647.3.3016_7.peg or 1265647.3.3148_6.peg or 1265647.3.3149_7.peg.
- H+ + 2 Pyruvate -> (S)-2-Acetolactate + CO2 in the cytosol. acetolactate synthase (EC 2.2.1.6), encoded by WP_000168438.1.
- (S)-2-Acetolactate <-> 2-Oxo-3-hydroxyisovalerate in the cytosol. (S)-2-Acetolactate isomerase (EC 5.4.99.3, 1.1.1.86), encoded by 1265647.3.2640.peg.
- (R)-2,3-Dihydroxy-3-methylbutanoate + NADP+ <-> 2-Oxo-3-hydroxyisovalerate + H+ + NADPH in the cytosol. ketol-acid reductoisomerase (2,3-dihydroxy-3-methylbutanoate) (EC 1.1.1.86), encoded by 1265647.3.2640.peg.
- (R)-2,3-Dihydroxy-3-methylbutanoate + NADP+ <-> (S)-2-Acetolactate + H+ + NADPH in the cytosol. ketol-acid reductoisomerase (2,3-dihydroxy-3-methylbutanoate) (EC 1.1.1.86), encoded by 1265647.3.2640.peg.
- S-Acetyldihydrolipoamide + Thiamine diphosphate -> Hydroxy ethyl Thiamin diphosphate + lipoamide in the cytosol. Lipoamide synthase (EC 1.2.4.1), encoded by SA39_RS16815.
- 3-Carboxy-2-hydroxy-4-methylpentanoate + NAD+ <-> 3-Carboxy-4-methyl-2-oxopentanoate + H+ + NADH in the cytosol. 3-isopropylmalate dehydrogenase (EC 1.1.1.85), encoded by 1265647.3.3144.peg.
- 3-Carboxy-4-methyl-2-oxopentanoate + H+ -> 4-methyl-2-oxopentanoate + CO2 in the cytosol. 2-Oxo-4-methyl-3-carboxypentanoate decarboxylation (EC 1.1.1.85), no gene assigned.
- 3-Carboxy-2-hydroxy-4-methylpentanoate <-> 2-Isopropylmaleate + H2O in the cytosol. 3-isopropylmalate dehydratase (EC 4.2.1.33), encoded by 1265647.3.3141_16.peg or 1265647.3.3142_15.peg or 1265647.3.70_15.peg or 1265647.3.71_16.peg.
- 2-Isopropylmaleate + H2O <-> 3-Carboxy-3-hydroxy-4-methylpentanoate in the cytosol. 2-isopropylmalate hydratase (EC 4.2.1.33), encoded by 1265647.3.3141_16.peg or 1265647.3.3142_15.peg or 1265647.3.70_15.peg or 1265647.3.71_16.peg.
- 2-methylacetoacetyl-CoA(4-) + CoA -> Acetyl-CoA + Propanoyl-CoA in the cytosol. 2-Methylacetyl-CoA thiolase (EC 2.3.1.16), encoded by SA39_RS18890 or SA39_RS13915 or WP_000438781.1 or WP_042846026.1 or SA39_RS18895.
- L-erythro-3-Methylmalyl-CoA <-> H2O + H+ + Mesaconyl-CoA in the cytosol. (2R,3S)-2-methylmalyl-CoA hydro-lyase (2-methylfumaryl-CoA-forming), encoded by SA39_RS13920 or SA39_RS18885.
- CoA + NAD+ + Propanal -> H+ + NADH + Propanoyl-CoA in the cytosol. methylmalonate-semialdehyde dehydrogenase (propanol) (EC 1.2.1.27), encoded by SA39_RS10310.
- CoA + 3-oxopropanoate + NAD+ -> Acetyl-CoA + CO2 + NADH in the cytosol. methylmalonate-semialdehyde dehydrogenase (malonic semialdehyde) (EC 1.2.1.27), encoded by SA39_RS11305.
- H+ + L-valine <-> CO2 + Isobutylamine in the cytosol. L-Valine carboxy-lyase, encoded by WP_000992186.1.

Genes: WP_000024941.1, SA39_RS13540, 1265647.3.3145.peg, 1265647.3.2627_6.peg, 1265647.3.2628_7.peg, 1265647.3.3015_6.peg, 1265647.3.3016_7.peg, 1265647.3.3148_6.peg, 1265647.3.3149_7.peg, WP_000168438.1, SA39_RS18990, SA39_RS15830, WP_001563086.1, SA39_RS13505, SA39_RS16610, SA39_RS13500, SA39_RS16605, SA39_RS15825, SA39_RS16815, SA39_RS16200, 1265647.3.2640.peg, 1265647.3.2636.peg, SA39_RS18885, SA39_RS13920, 1265647.3.2629_18.peg, 1265647.3.3144.peg, 1265647.3.3141_16.peg, 1265647.3.3142_15.peg, 1265647.3.70_15.peg, 1265647.3.71_16.peg, SA39_RS18890, SA39_RS13915, WP_000438781.1, WP_042846026.1, SA39_RS18895, SA39_RS11305, SA39_RS10310, WP_000992186.1, 1265647.3.3323.peg

Subsystem: Valine, leucine, and isoleucine metabolism